Listeria_monocytogenes_J0161_FSL_R2_499 (opencobra/cobratoolbox): genome-scale metabolic model of Listeria monocytogenes J0161
File Listeria_monocytogenes_J0161_FSL_R2_499.mat in the GitHub repository opencobra/cobratoolbox.
Stefania Magnusdottir, Almut Heinken, Laura Kutt, Dmitry Ravcheev, Eugen Bauer, Ines Thiele

The model has 1316 reactions, 1098 metabolites and 831 genes. Metabolites by compartment: cytosol 958, extracellular space 140.

Subsystems (reactions, genes):
- Glycerophospholipid metabolism: 164, 19
- Exchange/demand reaction: 153, 110
- Transport, extracellular: 146, 166
- Fatty acid synthesis: 132, 8
- Nucleotide interconversion: 61, 26
- Cell wall biosynthesis: 57, 29
- Valine, leucine, and isoleucine metabolism: 34, 17
- Vitamin B12 metabolism: 33, 22
- Glycolysis/gluconeogenesis: 30, 38
- Folate metabolism: 26, 18
- Pyrimidine synthesis: 25, 15
- Arginine and Proline Metabolism: 24, 20
- Methionine and cysteine metabolism: 19, 16
- Fatty acid oxidation: 19, 5
- Glycine, serine, alanine and threonine metabolism: 19, 19
- Peptide metabolism: 18, 2
- Starch and sucrose metabolism: 17, 17
- Pyruvate metabolism: 16, 25
- Ubiquinone and other terpenoid-quinone biosynthesis: 16, 9
- NAD metabolism: 16, 12
- Pentose phosphate pathway: 16, 33
- Terpenoid backbone biosynthesis: 15, 12
- Histidine metabolism: 12, 12
- Citric acid cycle: 11, 7
- Purine synthesis: 11, 12
- Aminosugar metabolism: 11, 20
- Phenylalanine metabolism: 11, 13
- Pyrimidine catabolism: 11, 5
- CoA synthesis: 10, 10
- Alanine and aspartate metabolism: 10, 15
- Heme synthesis: 10, 11
- Inositol phosphate metabolism: 9, 6
- Tryptophan metabolism: 9, 8
- Energy metabolism: 9, 24
- Glyoxylate and dicarboxylate metabolism: 9, 4
- Purine catabolism: 8, 7
- Lysine metabolism: 8, 7
- Fructose and mannose metabolism: 8, 10
- Urea cycle: 7, 4
- Glutamate metabolism: 7, 8
- Vitamin B2 metabolism: 7, 11
- Galactose metabolism: 7, 6
- Propanoate metabolism: 5, 9
- Butanoate metabolism: 5, 3
- Squalene and cholesterol synthesis: 5, 5
- Vitamin B6 metabolism: 4, 5
- Pentose and glucuronate interconversions: 4, 8
- Nucleotide salvage pathway: 4, 4
- Glutathione metabolism: 4, 5
- Bile acid metabolism: 4, 1
- Thiamine metabolism: 4, 6
- Cholesterol metabolism: 3, 5
- Nucleotide sugar metabolism: 3, 3
- Tyrosine metabolism: 3, 3
- ROS detoxification: 3, 4
- Unassigned: 3, 3
- Biotin metabolism: 2, 3
- Oxidative phosphorylation: 2, 1
- Lipopolysaccharide biosynthesis: 2, 2
- tRNA Charging: 2, 2
- Benzoate degradation: 1, 1
- beta-Alanine metabolism: 1, 1
- Aminobenzoate degradation: 1, 1
- N-glycan synthesis: 1, 1
- Tetrahydrobiopterin metabolism: 1, 1
- Miscellaneous: 1, 0
- Biosynthesis of siderophore group nonribosomal peptides: 1, 1
- Lipoate metabolism: 1, 2
- Naphthalene degradation: 1, 1
- Plant polysaccharide degradation: 1, 1
- Others: 1, 1
- Sulfur metabolism: 1, 3
- Reactions with no subsystem: 1, 0

Biomass reaction biomass205: 37.16 Water + 0.0079397 Nicotinamide adenine dinucleotide phosphate + 0.0079397 acyl carrier protein + 0.0079397 Coenzyme A + 0.0079397 Thiamine diphosphate + 0.0079397 S-Adenosyl-L-methionine + 41.2914 ATP + 0.0079397 Nicotinamide adenine dinucleotide + 0.042403 GTP + 0.26101 L-glutamate(1-) + 0.26101 L-glutamine + 0.013437 dTTP + 0.026124 CTP + 0.013437 dATP + 0.013437 dCTP + 0.013437 dGTP + 0.0079397 Adenosylcobalamin + 0.14833 L-aspartate(1-) + 0.0079397 Putrescine + 0.0079397 10-Formyltetrahydrofolate + 0.0079397 5,6,7,8-Tetrahydrofolate + 0.26756 L-alanine + 0.40933 Glycine + 0.081948 L-histidine + 0.34746 L-leucine + 0.18684 L-threonine + 0.0079397 2-Demethylmenaquinone 8 + 0.0079397 Menaquinone 8 + 0.056954 L-cysteine + 0.1934 L-argininium(1+) + 0.14833 L-asparagine + 0.0079397 calcium(2+) + 0.0079397 potassium + 0.0085871 Phosphatidylglycerol (dioctadecanoyl, n-C18:0) + 0.0085871 cardiolipin (tetraoctadecanoyl, n-C18:0) + 0.0085871 Phosphatidylglycerol (14-methyl-hexadecanoyl, anteiso-C17) + 0.0085871 cardiolipin (14-methyl-hexadecanoyl, anteiso-C17) + 0.0085871 Phosphatidylglycerol (15-methyl-hexadecanoyl, iso-C17) + 0.0085871 cardiolipin (15-methyl-hexadecanoyl, iso-C17) + 0.0079397 Co2+ + 0.028225 UTP + 0.0079397 Ubiquinone-8 + 0.0079397 Cu2+ + 0.0079397 Flavin adenine dinucleotide oxidized + 0.3237 L-lysinium(1+) + 0.0079397 Fe2+ + 0.0079397 Protoheme + 0.0079397 Fe3+ + 0.21675 L-serine + 0.1135 L-methionine + 0.0079397 Reduced glutathione + 0.17619 L-phenylalanine + 0.16103 L-proline + 0.11104 L-tyrosine + 0.27043 L-isoleucine + 0.0018061 Undecaprenyl diphosphate + 0.0079397 5-Methyltetrahydrofolate + 0.0079397 magnesium + 0.0079397 Mn2+ + 0.0018061 Peptidoglycan polymer (n subunits) + 0.0079397 Pyridoxal 5'-phosphate + 0.0085871 phosphatidylethanolamine (dioctadecanoyl, n-C18:0) + 0.0085871 Phosphatidylethanolamine (14-methyl-hexadecanoyl, anteiso-C17) + 0.0085871 Phosphatidylethanolamine (15-methyl-hexadecanoyl, iso-C17) + 0.0079397 Riboflavin + 0.0079397 Siroheme + 0.0079397 sulfate + 0.0079397 Spermidine + 0.0018061 Stearoyllipoteichoic acid (n=24), linked, unsubstituted + 0.0018061 Anteisoheptadecanoyllipoteichoic acid (n=24), linked, unsubstituted + 0.0018061 Isoheptadecanoyllipoteichoic acid (n=24), linked, unsubstituted + 0.0018061 Stearoyllipoteichoic acid (n=24), linked, glucose substituted + 0.0018061 Anteisoheptadecanoyllipoteichoic acid (n=24), linked, glucose substituted + 0.0018061 Isoheptadecanoyllipoteichoic acid (n=24), linked, glucose substituted + 0.0018061 Stearoyllipoteichoic acid (n=24), linked, D-alanine substituted + 0.0018061 Anteisoheptadecanoyllipoteichoic acid (n=24), linked, D-alanine substituted + 0.0018061 Isoheptadecanoyllipoteichoic acid (n=24), linked, D-alanine substituted + 0.0018061 minor teichoic acid (acetylgalactosamine glucose phosphate, n=30) + 0.0018061 Stearoyllipoteichoic acid (n=24), linked, N-acetyl-D-glucosamine + 0.0018061 Anteisoheptadecanoyllipoteichoic acid (n=24), linked, N-acetyl-D-glucosamine + 0.0018061 Isoheptadecanoyllipoteichoic acid (n=24), linked, N-acetyl-D-glucosamine + 0.0018061 glycerol teichoic acid (n=45), linked, D-ala substituted + 0.0018061 glycerol teichoic acid (n=45), linked, glucose substituted + 0.0018061 glycerol teichoic acid (n=45), linked, unsubstituted + 0.054496 L-tryptophan + 0.30772 L-valine + 0.0079397 Zinc + DNA replication + Protein biosynthesis + 0.0079397 Chloride + RNA transcription => 41.257 proton + 41.2491 hydrogenphosphate + 0.18489 Diphosphate + 41.257 ADP + 0.0079397 apoprotein + 0.0079397 Cobinamide + Produced biomass + 0.0079397 5,6-Dimethylbenzimidazole + 0.0072242 Peptidoglycan polymer (n-1 subunits)